One subsystem of Lactobacillus salivarius strain 866_LSAL (Tjmoutinho/Lactobacillus), a genome-scale metabolic model of Ligilactobacillus salivarius: 5 reactions and 4 genes.
The model file names no subsystems; reactions are grouped by the subsystem or pathway that their identifiers have in BiGG, VMH, KEGG or MetaCyc, so a group may be only a fragment of its pathway.

- H2O + NAD + Geranial <=> NADH + 2 H+ + Geranic acid in the cytosol. rxn07875 (EC 1.2.1.-, 1.2.1.86), encoded by 1624_._27_._peg_._1081.
- 3-Hydroxy-3-(4-methylpent-3-en-1-yl)glutaryl-CoA <=> Acetate + 7-Methyl-3-oxo-6-octenoyl-CoA in the cytosol. 3-hydroxy-3-(4-methylpent-3-en-1-yl)glutaryl-CoA acetate-lyase (7-methyl-3-oxooct-6-enoyl-CoA-forming) (EC 4.1.3.26, 4.1.3.4), encoded by 1624_._27_._peg_._1859.
- H2O + NAD + (R)-(+)-Citronellal <=> NADH + 2 H+ + Citronellate in the cytosol. rxn07876 (EC 1.2.1.-), encoded by 1624_._27_._peg_._1081.
- H2O + NAD + (S)-(-)-Citronellal <=> NADH + 2 H+ + Citronellate in the cytosol. rxn07885 (EC 1.2.1.-), encoded by 1624_._27_._peg_._1081.
- NAD + 3-Hydroxy-5-methylhex-4-enoyl-CoA <=> NADH + H+ + 5-Methyl-3-oxo-4-hexenoyl-CoA in the cytosol. 3-hydroxy-5-methylhex-4-enoyl-CoA:NAD+ oxidoreductase (EC 1.1.1.35), encoded by 1624_._27_._peg_._1558 or 1624_._27_._peg_._1559.

Genes: 1624_._27_._peg_._1081, 1624_._27_._peg_._1859, 1624_._27_._peg_._1558, 1624_._27_._peg_._1559

Subsystem: Geraniol degradation